Methionine and cysteine metabolism in an organism or community that the file does not name
Subsystem of Skeletal Muscle ['T3(81385)'] (ACabbia/tissueModels-distance), a genome-scale metabolic model of an organism or community that the file does not name. It holds 6 reactions and 12 genes.
The model file names no subsystems; reactions are grouped by the subsystem or pathway that their identifiers have in BiGG, VMH, KEGG or MetaCyc, so a group may be only a fragment of its pathway.

1. adenosylhomocysteinase
   S-adenosyl-L-homocysteine + H2O ⇌ adenosine + L-homocysteine  (cytoplasm)
   Genes: HGNC:343 or HGNC:344

2. 3-Mercaptolactate:NAD+ oxidoreductase
   3-mercaptolactic acid + NAD(1-) ⇌ H+ + 3-mercaptopyruvate + NADH(2-)  (cytoplasm)
   Genes: HGNC:21481 or HGNC:28335 or HGNC:30866 or (HGNC:6535 and HGNC:6541) or HGNC:6535 or HGNC:6541 or HGNC:6544

3. Sulfite:oxygen oxidoreductase Sulfur metabolism EC:1.8.3.1
   H2O + dioxygen + hydrogensulfite → hydrogen peroxide + sulfate  (mitochondrion)
   Genes: HGNC:11460

4. L-Serine hydro-lyase (adding homocysteine) Glycine, serine and threonine metabolism EC:4.2.1.22
   hydrosulfide + H+ + L-serine → L-cysteine + H2O  (cytoplasm)
   Genes: HGNC:1550

5. NADPH:CoA-glutathione oxidoreductase EC:1.8.1.9, EC 1.8.1.10
   2 L-cysteine + NADP(3-) ⇌ L-cystine + H+ + NADPH(4-)  (cytoplasm)
   Genes: HGNC:12437 or HGNC:18155

6. Formation of sulfocysteine
   L-cysteine + 3 H+ + sulfate ⇌ H2O + S-sulfo-L-cysteine  (cytoplasm)

Genes: HGNC:343, HGNC:344, HGNC:21481, HGNC:28335, HGNC:30866, HGNC:6535, HGNC:6541, HGNC:6544, HGNC:12437, HGNC:18155, HGNC:11460, HGNC:1550